ecModel (SysBioChalmers/EnzymeConstrained_humanModels): Fatty acid biosynthesis (odd-chain)
Organism: Homo sapiens
29 reactions and 1 gene.
The model file names no subsystems; reactions are grouped by the subsystem or pathway that their identifiers have in BiGG, VMH, KEGG or MetaCyc, so a group may be only a fragment of its pathway.

- [ACP] [cytosol] + propanoyl-CoA [cytosol] + 6.61376e-11 prot_P49327 [extracellular] -> CoA [cytosol] + propanoyl-[ACP] [cytosol]. (No1), encoded by FASN.
- malonyl-[ACP] [cytosol] + propanoyl-[ACP] [cytosol] + 6.61376e-11 prot_P49327 [extracellular] -> [ACP] [cytosol] + 3-oxopentanoyl-[ACP] [cytosol] + CO2 [cytosol]. (No1), encoded by FASN.
- 3-oxopentanoyl-[ACP] [cytosol] + H+ [cytosol] + NADPH [cytosol] + 8.05854e-07 prot_P49327 [extracellular] -> 3-hydroxypentanoyl-[ACP] [cytosol] + NADP+ [cytosol]. (No1), encoded by FASN.
- 3-hydroxypentanoyl-[ACP] [cytosol] + 6.61376e-11 prot_P49327 [extracellular] -> (2E)-pentenoyl-[ACP] [cytosol] + H2O [cytosol]. (No1), encoded by FASN.
- (2E)-pentenoyl-[ACP] [cytosol] + H+ [cytosol] + NADPH [cytosol] + 8.05854e-07 prot_P49327 [extracellular] -> NADP+ [cytosol] + pentanoyl-[ACP] [cytosol]. (No1), encoded by FASN.
- malonyl-[ACP] [cytosol] + pentanoyl-[ACP] [cytosol] + 6.61376e-11 prot_P49327 [extracellular] -> [ACP] [cytosol] + 3-oxoheptanoyl-[ACP] [cytosol] + CO2 [cytosol]. (No1), encoded by FASN.
- 3-oxoheptanoyl-[ACP] [cytosol] + H+ [cytosol] + NADPH [cytosol] + 8.05854e-07 prot_P49327 [extracellular] -> 3-hydroxyheptanoyl-[ACP] [cytosol] + NADP+ [cytosol]. (No1), encoded by FASN.
- 3-hydroxyheptanoyl-[ACP] [cytosol] + 6.61376e-11 prot_P49327 [extracellular] -> (2E)-heptenoyl-[ACP] [cytosol] + H2O [cytosol]. (No1), encoded by FASN.
- (2E)-heptenoyl-[ACP] [cytosol] + H+ [cytosol] + NADPH [cytosol] + 8.05854e-07 prot_P49327 [extracellular] -> heptanoyl-[ACP] [cytosol] + NADP+ [cytosol]. (No1), encoded by FASN.
- heptanoyl-[ACP] [cytosol] + malonyl-[ACP] [cytosol] + 6.61376e-11 prot_P49327 [extracellular] -> [ACP] [cytosol] + 3-oxononanoyl-[ACP] [cytosol] + CO2 [cytosol]. (No1), encoded by FASN.
- 3-oxononanoyl-[ACP] [cytosol] + H+ [cytosol] + NADPH [cytosol] + 8.05854e-07 prot_P49327 [extracellular] -> 3-hydroxynonanoyl-[ACP] [cytosol] + NADP+ [cytosol]. (No1), encoded by FASN.
- 3-hydroxynonanoyl-[ACP] [cytosol] + 6.61376e-11 prot_P49327 [extracellular] -> (2E)-nonenoyl-[ACP] [cytosol] + H2O [cytosol]. (No1), encoded by FASN.
- (2E)-nonenoyl-[ACP] [cytosol] + H+ [cytosol] + NADPH [cytosol] + 8.05854e-07 prot_P49327 [extracellular] -> NADP+ [cytosol] + nonanoyl-[ACP] [cytosol]. (No1), encoded by FASN.
- malonyl-[ACP] [cytosol] + nonanoyl-[ACP] [cytosol] + 6.61376e-11 prot_P49327 [extracellular] -> [ACP] [cytosol] + 3-oxoundecanoyl-[ACP] [cytosol] + CO2 [cytosol]. (No1), encoded by FASN.
- 3-oxoundecanoyl-[ACP] [cytosol] + H+ [cytosol] + NADPH [cytosol] + 8.05854e-07 prot_P49327 [extracellular] -> 3-hydroxyundecanoyl-[ACP] [cytosol] + NADP+ [cytosol]. (No1), encoded by FASN.
- 3-hydroxyundecanoyl-[ACP] [cytosol] + 6.61376e-11 prot_P49327 [extracellular] -> (2E)-undecenoyl-[ACP] [cytosol] + H2O [cytosol]. (No1), encoded by FASN.
- (2E)-undecenoyl-[ACP] [cytosol] + H+ [cytosol] + NADPH [cytosol] + 8.05854e-07 prot_P49327 [extracellular] -> NADP+ [cytosol] + undecanoyl-[ACP] [cytosol]. (No1), encoded by FASN.
- malonyl-[ACP] [cytosol] + undecanoyl-[ACP] [cytosol] + 6.61376e-11 prot_P49327 [extracellular] -> [ACP] [cytosol] + 3-oxotridecanoyl-[ACP] [cytosol] + CO2 [cytosol]. (No1), encoded by FASN.
- 3-oxotridecanoyl-[ACP] [cytosol] + H+ [cytosol] + NADPH [cytosol] + 8.05854e-07 prot_P49327 [extracellular] -> 3-hydroxytridecanoyl-[ACP] [cytosol] + NADP+ [cytosol]. (No1), encoded by FASN.
- 3-hydroxytridecanoyl-[ACP] [cytosol] + 6.61376e-11 prot_P49327 [extracellular] -> (2E)-tridecenoyl-[ACP] [cytosol] + H2O [cytosol]. (No1), encoded by FASN.
- (2E)-tridecenoyl-[ACP] [cytosol] + H+ [cytosol] + NADPH [cytosol] + 8.05854e-07 prot_P49327 [extracellular] -> NADP+ [cytosol] + tridecanoyl-[ACP] [cytosol]. (No1), encoded by FASN.
- malonyl-[ACP] [cytosol] + tridecanoyl-[ACP] [cytosol] + 6.61376e-11 prot_P49327 [extracellular] -> [ACP] [cytosol] + 3-oxopentadecanoyl-[ACP] [cytosol] + CO2 [cytosol]. (No1), encoded by FASN.
- 3-oxopentadecanoyl-[ACP] [cytosol] + H+ [cytosol] + NADPH [cytosol] + 8.05854e-07 prot_P49327 [extracellular] -> 3-hydroxypentadecanoyl-[ACP] [cytosol] + NADP+ [cytosol]. (No1), encoded by FASN.
- 3-hydroxypentadecanoyl-[ACP] [cytosol] + 6.61376e-11 prot_P49327 [extracellular] -> (2E)-pentadecenoyl-[ACP] [cytosol] + H2O [cytosol]. (No1), encoded by FASN.
- (2E)-pentadecenoyl-[ACP] [cytosol] + H+ [cytosol] + NADPH [cytosol] + 8.05854e-07 prot_P49327 [extracellular] -> NADP+ [cytosol] + pentadecanoyl-[ACP] [cytosol]. (No1), encoded by FASN.
- malonyl-[ACP] [cytosol] + pentadecanoyl-[ACP] [cytosol] + 6.61376e-11 prot_P49327 [extracellular] -> [ACP] [cytosol] + 3-oxoheptadecanoyl-[ACP] [cytosol] + CO2 [cytosol]. (No1), encoded by FASN.
- 3-oxoheptadecanoyl-[ACP] [cytosol] + H+ [cytosol] + NADPH [cytosol] + 8.05854e-07 prot_P49327 [extracellular] -> 3-hydroxyheptadecanoyl-[ACP] [cytosol] + NADP+ [cytosol]. (No1), encoded by FASN.
- 3-hydroxyheptadecanoyl-[ACP] [cytosol] + 6.61376e-11 prot_P49327 [extracellular] -> (2E)-heptadecenoyl-[ACP] [cytosol] + H2O [cytosol]. (No1), encoded by FASN.
- (2E)-heptadecenoyl-[ACP] [cytosol] + H+ [cytosol] + NADPH [cytosol] + 8.05854e-07 prot_P49327 [extracellular] -> heptadecanoyl-[ACP] [cytosol] + NADP+ [cytosol]. (No1), encoded by FASN.